Chlorocyclohexane and chlorobenzene degradation in Campylobacter jejuni subsp. jejuni serotype O:6 (strain 81116 / NCTC 11828)
Subsystem of Path2Models BMID000000141953, a genome-scale metabolic model of Campylobacter jejuni subsp. jejuni serotype O:6 (strain 81116 / NCTC 11828). It holds 2 reactions and 1 gene.
The model assigns no subsystems; reactions are grouped by the KEGG pathway of their KEGG reaction, so a group may be only a fragment of its pathway. Arrows are two-way because the pipeline did not curate directions.

- H(+) + H(+) + NADH(2-) + tetrachlorocatechol <-> (1R,2S)-3,4,5,6-tetrachlorocyclohexa-3,5-diene-1,2-diol + NAD(+) in the intracellular. R09132 (EC 1.3.1.-), encoded by C8J_0339.
- H(+) + H(+) + NADPH + tetrachlorocatechol <-> NADP(+) + (1R,2S)-3,4,5,6-tetrachlorocyclohexa-3,5-diene-1,2-diol in the intracellular. R09133 (EC 1.3.1.-), encoded by C8J_0339.